ecoli_k12_genome (kshitijtandon/fisabio-gapseq-workshop): guanosine deoxyribonucleotides de novo biosynthesis I
Organism: an organism or community that the file does not name
17 reactions and 5 genes.

1. ATP:2'-deoxy-5-hydroxymethylcytidine-5'-diphosphate phosphotransferase (rxn00107_c0), EC 2.7.4.6
   ATP + 2'-Deoxy-5-hydroxymethylcytidine-5'-diphosphate ⇌ ADP + 2'-Deoxy-5-hydroxymethylcytidine-5'-triphosphate  (cytosol)
   Genes: NP_417013.1

2. ATP:UDP phosphotransferase (rxn00117_c0), EC 2.7.4.6
   ATP + UDP ⇌ ADP + UTP  (cytosol)
   Genes: NP_417013.1

3. ATP:GDP phosphotransferase (rxn00237_c0), EC 2.7.4.6
   ATP + GDP ⇌ ADP + GTP  (cytosol)
   Genes: NP_417013.1

4. ATP:nucleoside-diphosphate phosphotransferase (rxn00238_c0), EC 2.7.4.6
   ATP + NDP ⇌ ADP + NTP  (cytosol)
   Genes: NP_417013.1

5. ATP:CDP phosphotransferase (rxn00409_c0), EC 2.7.4.6
   ATP + CDP ⇌ ADP + CTP  (cytosol)
   Genes: NP_417013.1

6. ATP:IDP phosphotransferase (rxn00515_c0), EC 2.7.4.6
   ATP + IDP ⇌ ADP + ITP  (cytosol)
   Genes: NP_417013.1

7. ATP:dTDP phosphotransferase (rxn01512_c0), EC 2.7.4.6
   ATP + dTDP ⇌ ADP + TTP  (cytosol)
   Genes: NP_417013.1

8. ATP:dIDP phosphotransferase (rxn02517_c0), EC 2.7.4.6
   ATP + dIDP ⇌ ADP + dITP  (cytosol)
   Genes: NP_417013.1

9. ATP:dADP phosphotransferase (rxn00839_c0), EC 2.7.4.6
   ATP + dADP ⇌ ADP + dATP  (cytosol)
   Genes: NP_417013.1

10. ATP:dGDP phosphotransferase (rxn01353_c0), EC 2.7.4.6
   ATP + dGDP ⇌ ADP + dGTP  (cytosol)
   Genes: NP_417013.1

11. ATP:dCDP phosphotransferase (rxn01673_c0), EC 2.7.4.6
   ATP + dCDP ⇌ ADP + dCTP  (cytosol)
   Genes: NP_417013.1

12. ATP:dUDP phosphotransferase (rxn01678_c0), EC 2.7.4.6
   ATP + dUDP ⇌ ADP + dUTP  (cytosol)
   Genes: NP_417013.1

13. 2'-Deoxyadenosine 5'-diphosphate:oxidized-thioredoxin 2'-oxidoreductase (rxn05231_c0), EC 1.17.4.1
   ADP + trdrd → H2O + dADP + trdox  (cytosol)
   Genes: (NP_416737.1 or NP_417161.1) and (NP_416738.1 or NP_417162.1)

14. 2'-Deoxyribonucleoside diphosphate:oxidized-thioredoxin 2'-oxidoreductase (rxn06641_c0), EC 1.17.4.1
   H2O + trdox + 2'-Deoxyribonucleoside diphosphate ⇌ trdrd + Ribonucleoside diphosphate  (cytosol)
   Genes: (NP_416737.1 or NP_417161.1) and (NP_416738.1 or NP_417162.1)

15. 2'-Deoxyguanosine 5'-diphosphate:oxidized-thioredoxin 2'-oxidoreductase (rxn05233_c0), EC 1.17.4.1
   GDP + trdrd → H2O + dGDP + trdox  (cytosol)
   Genes: (NP_416737.1 or NP_417161.1) and (NP_416738.1 or NP_417162.1)

16. 2'-Deoxyuridine 5'-diphosphate:oxidized-thioredoxin 2'-oxidoreductase (rxn06075_c0), EC 1.17.4.1
   UDP + trdrd → H2O + dUDP + trdox  (cytosol)
   Genes: (NP_416737.1 or NP_417161.1) and (NP_416738.1 or NP_417162.1)

17. 2'-Deoxycytidine diphosphate:oxidized-thioredoxin 2'-oxidoreductase (rxn06076_c0), EC 1.17.4.1
   CDP + trdrd → H2O + dCDP + trdox  (cytosol)
   Genes: (NP_416737.1 or NP_417161.1) and (NP_416738.1 or NP_417162.1)

Genes: NP_417013.1, NP_416737.1, NP_417161.1, NP_416738.1, NP_417162.1